One subsystem of Path2Models BMID000000141669, a genome-scale metabolic model of Geobacillus thermoglucosidasius (strain C56-YS93): 1 reaction and 2 genes.
The model assigns no subsystems; reactions are grouped by the KEGG pathway of their KEGG reaction, so a group may be only a fragment of its pathway. Arrows are two-way because the pipeline did not curate directions.

- H(+) + estrone + NADPH <-> 17beta-estradiol + NADP(+) in the intracellular. Estradiol-17beta:NADP+ 17-oxidoreductase (EC 1.1.1.51, 1.1.1.62), encoded by MetaCyc_GHH3_1377_MONOMER or MetaCyc_GHH3_2009_MONOMER.

Subsystem: Steroid hormone biosynthesis